# Triacylglycerol Degradation TG(18:0/22:0/18:1(11Z)) (SMP0012735, PW013598)

Organism: Arabidopsis thaliana
Category: Metabolic

## Description
In higher plants, the primary seed storage reserve is triacylglycerol rather than carbohydrates. Thus, triacylglycerol degradation is an important pathway from which plants obtain energy for growth. First, triacylglycerol lipase, an enzyme localized to the oil body (storage vacuole) membrane, catalyzes the conversion of a triglyceride into a 1,2-diglyceride. Second, the predicted enzyme diglyceride lipase (coloured orange in the image) is theorized to catalyze the conversion of a 1,2-diglyceride iinto a 2-acylglycerol. Third, a 2-acylglycerol is spontaneously converted into a 1-monoglyceride. Fourth, acylhydrolase catalyzes the conversion of a 1-monoglyceride into glycerol. Fifth, glycerol kinase catalyzes the conversion of glycerol into glycerol 3-phosphate. Sixth, glycerol-3-phosphate dehydrogenase (coloured dark green in the image), localized to the mitochondrial inner membrane, catalyzes the conversion of glycerol 3-phosphate into glycerone phosphate.

## Steps
1. TG(18:0/22:0/18:1(11Z)) + Water => DG(18:0/22:0/0:0) + Hydrogen Ion + cis-Vaccenic acid; enzyme: triacylglycerol lipase (SDP1); EC 3.1.1.3
2. Water + DG(18:0/22:0/0:0) => MG(0:0/22:0/0:0) + Stearic acid + Hydrogen Ion; enzyme: diglyceride lipase (?); EC 3.1.1.34/3.1.1.79
3. MG(0:0/22:0/0:0) => MG(22:0/0:0/0:0); spontaneous
4. Water + MG(22:0/0:0/0:0) => Glycerol + Hydrogen Ion + Behenic acid; enzyme: acylhydrolase (DSEL); EC 3.1.1.23
5. Glycerol + Adenosine triphosphate <=> Adenosine diphosphate + Hydrogen Ion + Glycerol 3-phosphate; enzyme: glycerol kinase (NHO1); EC 2.7.1.30
6. Transport: Glycerol 3-phosphate [Cytosol] => Glycerol 3-phosphate [Mitochondrial Inner Membrane]; transporter: glycerol 3-phosphate transporter (?)
7. Glycerol 3-phosphate + an electron-transfer quinone => Glycerone phosphate + electron-transfer quinol; enzyme: glycerol-3-phosphate dehydrogenase (SDP6); EC 1.1.5.3

## Linked pathways
diacylglycerol and triacylglycerol biosynthesis via TG(18:0/22:0/18:1(11Z))

## Proteins
glycerol kinase (NHO1, Q9M8L4); acylhydrolase (DSEL, O49523); glycerol 3-phosphate transporter (?, Z0Z000); glycerol-3-phosphate dehydrogenase (SDP6, Q9SS48); diglyceride lipase (?, Z0Z000); triacylglycerol lipase (SDP1, Q9LZA6)

## Metabolites
Adenosine diphosphate; Adenosine triphosphate; Behenic acid; DG(18:0/22:0/0:0); Glycerol; Glycerol 3-phosphate; Glycerone phosphate; Hydrogen Ion; MG(0:0/22:0/0:0); MG(22:0/0:0/0:0); Stearic acid; TG(18:0/22:0/18:1(11Z)); Water; an electron-transfer quinone; cis-Vaccenic acid; electron-transfer quinol

## References
PMID 22303259, PMID 21477884, PMID 14756771, PMID 12586344